AGORA2 Ruminococcaceae nov ERR1022299: Histidine metabolism
Organism: Ruminococcaceae nov ERR1022299
11 reactions and 13 genes.

1. ATP phosphoribosyltransferase, EC 2.4.2.17
   ATP + 5-Phospho-alpha-D-ribose 1-diphosphate => Diphosphate + 1-(5-Phosphoribosyl)-ATP  (cytosol)
   Genes: ERR1022299.contigs.RAST.CDS.1617 or (unknown gene and ERR1022299.contigs.RAST.CDS.1616)

2. phosphoribosyl-ATP pyrophosphatase, EC 3.6.1.31
   Water + 1-(5-Phosphoribosyl)-ATP => proton + Diphosphate + 1-(5-Phosphoribosyl)-AMP  (cytosol)
   Genes: (ERR1022299.contigs.RAST.CDS.1625 or ERR1022299.contigs.RAST.CDS.1624) and (ERR1022299.contigs.RAST.CDS.1624 or ERR1022299.contigs.RAST.CDS.1625)

3. phosphoribosyl-AMP cyclohydrolase, EC 3.5.4.19
   Water + 1-(5-Phosphoribosyl)-AMP => 1-(5-Phosphoribosyl)-5-[(5-phosphoribosylamino)methylideneamino]imidazole-4-carboxamide  (cytosol)
   Genes: (ERR1022299.contigs.RAST.CDS.1624 or ERR1022299.contigs.RAST.CDS.1625) and (ERR1022299.contigs.RAST.CDS.1625 or ERR1022299.contigs.RAST.CDS.1624)

4. 1-(5-phosphoribosyl)-5-[(5-phosphoribosylamino)methylideneamino)imidazole-4-carboxamide isomerase, EC 5.3.1.16
   1-(5-Phosphoribosyl)-5-[(5-phosphoribosylamino)methylideneamino]imidazole-4-carboxamide <=> 5-[(5-phospho-1-deoxyribulos-1-ylamino)methylideneamino]-1-(5-phosphoribosyl)imidazole-4-carboxamide  (cytosol)
   Genes: ERR1022299.contigs.RAST.CDS.1622

5. Imidazole-glycerol-3-phosphate synthase, EC 2.4.2.-
   L-glutamine + 5-[(5-phospho-1-deoxyribulos-1-ylamino)methylideneamino]-1-(5-phosphoribosyl)imidazole-4-carboxamide => 5-Amino-1-(5-Phospho-D-ribosyl)imidazole-4-carboxamide + D-erythro-1-(Imidazol-4-yl)glycerol 3-phosphate + L-glutamate + proton  (cytosol)
   Genes: ERR1022299.contigs.RAST.CDS.1621 and ERR1022299.contigs.RAST.CDS.1623

6. imidazoleglycerol-phosphate dehydratase, EC 4.2.1.19
   D-erythro-1-(Imidazol-4-yl)glycerol 3-phosphate => Water + 3-(Imidazol-4-yl)-2-oxopropyl phosphate  (cytosol)
   Genes: ERR1022299.contigs.RAST.CDS.1620

7. Histidinol-phosphate aminotransferase (EC 2.6.1.9)
   2-Oxoglutarate + L-Histidinol phosphate <=> L-glutamate + 3-(Imidazol-4-yl)-2-oxopropyl phosphate  (cytosol)
   Genes: ERR1022299.contigs.RAST.CDS.1619 and unknown gene

8. histidinol-phosphatase, EC 3.1.3.15
   Water + L-Histidinol phosphate => L-Histidinol + hydrogenphosphate  (cytosol)
   Genes: ERR1022299.contigs.RAST.CDS.2599 or ERR1022299.contigs.RAST.CDS.2142

9. L-histidinol:NAD+ oxidoreductase
   L-Histidinol + Nicotinamide adenine dinucleotide <=> proton + L-Histidinal + Nicotinamide adenine dinucleotide - reduced  (cytosol)
   Genes: ERR1022299.contigs.RAST.CDS.1618

10. L-histidinal:NAD+ oxidoreductase
   Water + L-Histidinal + Nicotinamide adenine dinucleotide => 2 proton + L-histidine + Nicotinamide adenine dinucleotide - reduced  (cytosol)
   Genes: ERR1022299.contigs.RAST.CDS.1618

11. Imidazole Acetaldeyde Dehydrogenase, EC 1.2.1.3
   Water + imidazole-4-acetaldehyde + Nicotinamide adenine dinucleotide => 2 proton + imidazol-4-ylacetate + Nicotinamide adenine dinucleotide - reduced  (cytosol)
   Genes: ERR1022299.contigs.RAST.CDS.1495